One subsystem of Lactobacillus helveticus strain D75 (Tjmoutinho/Lactobacillus), a genome-scale metabolic model of Lactobacillus helveticus: 6 reactions and 4 genes.
The model file names no subsystems; reactions are grouped by the subsystem or pathway that their identifiers have in BiGG, VMH, KEGG or MetaCyc, so a group may be only a fragment of its pathway.

1. hydroxycinnamoyl-CoA:anthocyanidin 3,5-diglucoside 5-O-glucoside-6'''-O-hydroxycinnamoyltransferase, EC 2.3.1.153
   4-Coumaroyl-CoA + Pelargonin <=> CoA + Pelargonidin 3-O-beta-D-glucoside 5-O-(6-coumaroyl-beta-D-glucoside)  (cytosol)
   Genes: 1587__SBML_DOT2SBML_DOT__peg_._1791 or 1587__SBML_DOT2SBML_DOT__peg_._2209 or 1587__SBML_DOT2SBML_DOT__peg_._2210 or 1587__SBML_DOT2SBML_DOT__peg_._2219

2. hydroxycinnamoyl-CoA:anthocyanidin 3,5-diglucoside 5-O-glucoside-6'''-O-hydroxycinnamoyltransferase, EC 2.3.1.153
   Caffeoyl-CoA + Cyanin <=> CoA + Cyanidin 3-glucoside 5-caffeoylglucoside  (cytosol)
   Genes: 1587__SBML_DOT2SBML_DOT__peg_._1791 or 1587__SBML_DOT2SBML_DOT__peg_._2209 or 1587__SBML_DOT2SBML_DOT__peg_._2210 or 1587__SBML_DOT2SBML_DOT__peg_._2219

3. hydroxycinnamoyl-CoA:anthocyanidin 3,5-diglucoside 5-O-glucoside-6'''-O-hydroxycinnamoyltransferase, EC 2.3.1.153
   Caffeoyl-CoA + Delphin <=> CoA + Delphinidin 3-glucoside 5-caffoyl-glucoside  (cytosol)
   Genes: 1587__SBML_DOT2SBML_DOT__peg_._1791 or 1587__SBML_DOT2SBML_DOT__peg_._2209 or 1587__SBML_DOT2SBML_DOT__peg_._2210 or 1587__SBML_DOT2SBML_DOT__peg_._2219

4. hydroxycinnamoyl-CoA:anthocyanidin 3,5-diglucoside 5-O-glucoside-6'''-O-hydroxycinnamoyltransferase, EC 2.3.1.153
   4-Coumaroyl-CoA + Delphin <=> CoA + Delphinidin 3-O-beta-D-glucoside 5-O-(6-coumaroyl-beta-D-glucoside)  (cytosol)
   Genes: 1587__SBML_DOT2SBML_DOT__peg_._1791 or 1587__SBML_DOT2SBML_DOT__peg_._2209 or 1587__SBML_DOT2SBML_DOT__peg_._2210 or 1587__SBML_DOT2SBML_DOT__peg_._2219

5. hydroxycinnamoyl-CoA:anthocyanidin 3,5-diglucoside 5-O-glucoside-6'''-O-hydroxycinnamoyltransferase, EC 2.3.1.153
   Caffeoyl-CoA + Pelargonin <=> CoA + Pelargonidin 3-glucoside 5-caffeoylglucoside  (cytosol)
   Genes: 1587__SBML_DOT2SBML_DOT__peg_._1791 or 1587__SBML_DOT2SBML_DOT__peg_._2209 or 1587__SBML_DOT2SBML_DOT__peg_._2210 or 1587__SBML_DOT2SBML_DOT__peg_._2219

6. hydroxycinnamoyl-CoA:anthocyanidin 3,5-diglucoside 5-O-glucoside-6'''-O-hydroxycinnamoyltransferase, EC 2.3.1.153
   4-Coumaroyl-CoA + Cyanin <=> CoA + Cyanidin 3-O-beta-D-glucoside 5-O-(6-coumaroyl-beta-D-glucoside)  (cytosol)
   Genes: 1587__SBML_DOT2SBML_DOT__peg_._1791 or 1587__SBML_DOT2SBML_DOT__peg_._2209 or 1587__SBML_DOT2SBML_DOT__peg_._2210 or 1587__SBML_DOT2SBML_DOT__peg_._2219

Subsystem: Anthocyanin biosynthesis